A KEGG organism pathway
Organism: Hymenobacter canadensis (Prokaryotes > Bacteria > Bacteroidota > Hymenobacter)
The steps and any description are KEGG's general ones. This genome's genes are matched to them by orthology.

[Reaction sequence 1]
(1) Sedoheptulose 7-phosphate <=> D-glycero-beta-D-manno-Heptose 7-phosphate (R05645, EC 5.3.1.28). Catalysed by D-sedoheptulose 7-phosphate isomerase: lpcA (O3303_12625).
(2) D-glycero-beta-D-manno-Heptose 7-phosphate => D-glycero-beta-D-manno-Heptose 1,7-bisphosphate. ATP + D-glycero-beta-D-manno-Heptose 7-phosphate <=> ADP + D-glycero-beta-D-manno-Heptose 1,7-bisphosphate (R05646, EC 2.7.1.167). Catalysed by D-glycero-beta-D-manno-heptose-7-phosphate kinase: O3303_00975.
(3) D-glycero-beta-D-manno-Heptose 1,7-bisphosphate => D-glycero-beta-D-manno-Heptose 1-phosphate. D-glycero-beta-D-manno-Heptose 1,7-bisphosphate + H2O <=> D-glycero-beta-D-manno-Heptose 1-phosphate + Orthophosphate (R05647, EC 3.1.3.82). Catalysed by D-glycero-D-manno-heptose 1,7-bisphosphate phosphatase: O3303_09255.
(4) D-glycero-beta-D-manno-Heptose 1-phosphate => ADP-D-glycero-beta-D-manno-heptose. ATP + D-glycero-beta-D-manno-Heptose 1-phosphate <=> Diphosphate + ADP-D-glycero-beta-D-manno-heptose (R05644, EC 2.7.7.70). Catalysed by D-glycero-beta-D-manno-heptose 1-phosphate adenylyltransferase: rfaE2 (O3303_15415).
(5) ADP-D-glycero-beta-D-manno-heptose <=> ADP-L-glycero-beta-D-manno-heptose (R05176, EC 5.1.3.20). Catalysed by ADP-L-glycero-D-manno-heptose 6-epimerase: rfaD (O3303_09410).

[Reaction sequence 2]
(1) D-Ribulose 5-phosphate => D-Arabinose 5-phosphate. D-Arabinose 5-phosphate <=> D-Ribulose 5-phosphate (R01530, EC 5.3.1.13). Catalysed by arabinose-5-phosphate isomerase: O3303_11315.
(2) D-Arabinose 5-phosphate => 3-Deoxy-D-manno-octulosonate 8-phosphate. 3-Deoxy-D-manno-octulosonate 8-phosphate + Orthophosphate <=> Phosphoenolpyruvate + D-Arabinose 5-phosphate + H2O (R03254, EC 2.5.1.55). Catalysed by 2-dehydro-3-deoxyphosphooctonate aldolase (KDO 8-P synthase): kdsA (O3303_09825).
(3) 3-Deoxy-D-manno-octulosonate 8-phosphate => 3-Deoxy-D-manno-octulosonate. 3-Deoxy-D-manno-octulosonate 8-phosphate + H2O <=> 3-Deoxy-D-manno-octulosonate + Orthophosphate (R03350, EC 3.1.3.45). Catalysed by 3-deoxy-D-manno-octulosonate 8-phosphate phosphatase (KDO 8-P phosphatase): O3303_17885.
(4) 3-Deoxy-D-manno-octulosonate => CMP-3-deoxy-D-manno-octulosonate. CTP + 3-Deoxy-D-manno-octulosonate <=> Diphosphate + CMP-3-deoxy-D-manno-octulosonate (R03351, EC 2.7.7.38). Catalysed by 3-deoxy-manno-octulosonate cytidylyltransferase (CMP-KDO synthetase): kdsB (O3303_07470).

[Reaction sequence 3]
(1) D-Glucose 1-phosphate => dTDP-glucose. dTTP + D-Glucose 1-phosphate <=> Diphosphate + dTDP-glucose (R02328, EC 2.7.7.24). Catalysed by glucose-1-phosphate thymidylyltransferase: rfbA (O3303_15885), O3303_16615, O3303_17565.
(2) dTDP-glucose => dTDP-4-oxo-6-deoxy-D-glucose. dTDP-glucose <=> dTDP-4-oxo-6-deoxy-D-glucose + H2O (R06513, EC 4.2.1.46). Catalysed by dTDP-glucose 4,6-dehydratase: rfbB (O3303_15875), O3303_19330.
(3) dTDP-4-oxo-6-deoxy-D-glucose <=> dTDP-4-dehydro-beta-L-rhamnose (R06514, EC 5.1.3.13). Catalysed by dTDP-4-dehydrorhamnose 3,5-epimerase: rfbC (O3303_02035), rfbC (O3303_13035).
(4) dTDP-4-dehydro-beta-L-rhamnose => dTDP-L-rhamnose. dTDP-L-rhamnose + NADP+ <=> dTDP-4-dehydro-beta-L-rhamnose + NADPH + H+ (R02777, EC 1.1.1.133). Catalysed by dTDP-4-dehydrorhamnose reductase: O3303_11395, rfbD (O3303_18750).

[Reaction sequence 4]
(1) UDP-N-acetyl-alpha-D-glucosamine => UDP-N-acetyl-2-amino-2-deoxy-D-glucuronate. UDP-N-acetyl-alpha-D-glucosamine + 2 NAD+ + H2O <=> UDP-N-acetyl-2-amino-2-deoxy-D-glucuronate + 2 NADH + 2 H+ (R00421, EC 1.1.1.136). Catalysed by UDP-N-acetyl-D-glucosamine/UDP-N-acetyl-D-galactosamine dehydrogenase: O3303_15865.
(2) UDP-N-acetyl-2-amino-2-deoxy-D-glucuronate <=> UDP-N-acetyl-D-galactosaminuronic acid (R08706, EC 5.1.3.45). Catalysed by UDP-N-acetylglucosamine/UDP-N-acetyl-alpha-D-glucosaminouronate 4-epimerase: O3303_15880.
(3) From the substrate of step 1: UDP-N-acetyl-alpha-D-glucosamine <=> UDP-N-acetyl-D-galactosamine (R00418, EC 5.1.3.7). Catalysed by UDP-N-acetylglucosamine/UDP-N-acetyl-alpha-D-glucosaminouronate 4-epimerase: O3303_15880.
(4) UDP-N-acetyl-D-galactosamine => UDP-N-acetyl-D-galactosaminuronic acid. UDP-N-acetyl-D-galactosamine + 2 NAD+ + H2O <=> UDP-N-acetyl-D-galactosaminuronic acid + 2 NADH + 2 H+ (R06894, EC 1.1.1.-). Catalysed by UDP-N-acetyl-D-glucosamine/UDP-N-acetyl-D-galactosamine dehydrogenase: O3303_15865.

[Reaction sequence 5]
(1) D-Glucose 1-phosphate => dTDP-glucose. Reaction R02328 (rfbA, O3303_16615, O3303_17565), as in step 1 of reaction sequence 3.
(2) dTDP-glucose => dTDP-4-oxo-6-deoxy-D-glucose. Reaction R06513 (rfbB, O3303_19330), as in step 2 of reaction sequence 3.
(3) dTDP-4-oxo-6-deoxy-D-glucose => dTDP-4-amino-4,6-dideoxy-D-galactose. dTDP-4-amino-4,6-dideoxy-D-galactose + 2-Oxoglutarate <=> dTDP-4-oxo-6-deoxy-D-glucose + L-Glutamate (R04438, EC 2.6.1.59). Catalysed by dTDP-4-amino-4,6-dideoxygalactose transaminase: rffA (O3303_00125).
(4) dTDP-4-amino-4,6-dideoxy-D-galactose => dTDP-4-acetamido-4,6-dideoxy-alpha-D-galactose. Acetyl-CoA + dTDP-4-amino-4,6-dideoxy-D-galactose <=> CoA + dTDP-4-acetamido-4,6-dideoxy-alpha-D-galactose (R10142, EC 2.3.1.210). Catalysed by dTDP-4-amino-4,6-dideoxy-D-galactose acyltransferase: O3303_19345.

[Reaction sequence 6]
(1) D-Fructose 6-phosphate <=> D-Mannose 6-phosphate. D-Mannose 6-phosphate <=> D-Fructose 6-phosphate (R00772, EC 5.3.1.8). Catalysed by mannose-6-phosphate isomerase: O3303_10410.
(2) D-Mannose 6-phosphate <=> D-Mannose 1-phosphate (R01818, EC 5.4.2.8). Catalysed by phosphomannomutase: glmM (O3303_17315).
(3) D-Mannose 1-phosphate => GDP-mannose. GTP + D-Mannose 1-phosphate <=> Diphosphate + GDP-mannose (R00885, EC 2.7.7.13). Catalysed by mannose-1-phosphate guanylyltransferase: O3303_11310.

[Reaction sequence 7]
(1) alpha-D-Galactose => alpha-D-Galactose 1-phosphate. ATP + alpha-D-Galactose <=> ADP + alpha-D-Galactose 1-phosphate (R01092, EC 2.7.1.6). Catalysed by galactokinase: galK (O3303_01360).
(2) alpha-D-Galactose 1-phosphate => UDP-alpha-D-galactose. UDP-glucose + alpha-D-Galactose 1-phosphate <=> D-Glucose 1-phosphate + UDP-alpha-D-galactose (R00955, EC 2.7.7.12). Catalysed by UDPglucose--hexose-1-phosphate uridylyltransferase: O3303_01355.

[Reaction sequence 8]
(1) GDP-mannose => GDP-4-dehydro-6-deoxy-D-mannose. GDP-mannose <=> GDP-4-dehydro-6-deoxy-D-mannose + H2O (R00888, EC 4.2.1.47). Catalysed by GDPmannose 4,6-dehydratase: gmd (O3303_19370).
(2) GDP-4-dehydro-6-deoxy-D-mannose => GDP-L-fucose. GDP-L-fucose + NADP+ <=> GDP-4-dehydro-6-deoxy-D-mannose + NADPH + H+ (R05692, EC 1.1.1.271). Catalysed by GDP-L-fucose synthase: O3303_00005, O3303_19375.

[Reaction sequence 9]
(1) UDP-glucose => UDP-glucuronate. UDP-glucose + H2O + 2 NAD+ <=> UDP-glucuronate + 2 NADH + 2 H+ (R00286, EC 1.1.1.22). Catalysed by UDPglucose 6-dehydrogenase: O3303_19325.
(2) UDP-glucuronate <=> UDP-D-galacturonate (R01385, EC 5.1.3.6). Catalysed by UDP-glucuronate 4-epimerase: O3303_00680.

[Reaction sequence 10]
(1) UDP-glucose <=> UDP-alpha-D-galactose (R00291, EC 5.1.3.2). Catalysed by UDP-glucose 4-epimerase: O3303_00055, galE (O3303_15870).
(2) UDP-alpha-D-galactose <=> UDP-alpha-D-galactofuranose (R00505, EC 5.4.99.9). Catalysed by UDP-galactopyranose mutase: glf (O3303_11875).

[Reaction sequence 11 (genes listed for only part of it)]
(1) D-Fructose 6-phosphate => D-Glucosamine 6-phosphate. L-Glutamine + D-Fructose 6-phosphate <=> L-Glutamate + D-Glucosamine 6-phosphate (R00768, EC 2.6.1.16). Catalysed by glutamine---fructose-6-phosphate transaminase (isomerizing): glmS (O3303_15385).
(2) D-Glucosamine 6-phosphate => alpha-D-Glucosamine 1-phosphate. Reaction R02060. No gene is listed for this step.
(3) alpha-D-Glucosamine 1-phosphate => N-Acetyl-alpha-D-glucosamine 1-phosphate. Reaction R05332. No gene is listed for this step.
(4) N-Acetyl-alpha-D-glucosamine 1-phosphate => UDP-N-acetyl-alpha-D-glucosamine. Reaction R00416. No gene is listed for this step.
(5) UDP-N-acetyl-alpha-D-glucosamine => UDP-N-acetyl-3-(1-carboxyvinyl)-D-glucosamine. Phosphoenolpyruvate + UDP-N-acetyl-alpha-D-glucosamine <=> UDP-N-acetyl-3-(1-carboxyvinyl)-D-glucosamine + Orthophosphate (R00660, EC 2.5.1.7). Catalysed by UDP-N-acetylglucosamine 1-carboxyvinyltransferase: murA (O3303_03850).
(6) UDP-N-acetyl-3-(1-carboxyvinyl)-D-glucosamine => UDP-N-acetylmuramate. UDP-N-acetylmuramate + NAD+ <=> UDP-N-acetyl-3-(1-carboxyvinyl)-D-glucosamine + NADH + H+ (R03191, EC 1.3.1.98). Catalysed by UDP-N-acetylmuramate dehydrogenase: murB (O3303_07420). Alternatively: UDP-N-acetylmuramate + NADP+ <=> UDP-N-acetyl-3-(1-carboxyvinyl)-D-glucosamine + NADPH + H+ (R03192, EC 1.3.1.98). Catalysed by UDP-N-acetylmuramate dehydrogenase: murB.

[Reaction sequence 12 (genes listed for only part of it)]
(1) UDP-N-acetyl-alpha-D-glucosamine => UDP-N-acetyl-2-amino-2-deoxy-D-glucuronate. Reaction R00421 (O3303_15865), as in step 1 of reaction sequence 4.
(2) UDP-N-acetyl-2-amino-2-deoxy-D-glucuronate => UDP-2-acetamido-2-deoxy-alpha-D-ribo-hex-3-uluronate. UDP-N-acetyl-2-amino-2-deoxy-D-glucuronate + NAD+ <=> UDP-2-acetamido-2-deoxy-alpha-D-ribo-hex-3-uluronate + NADH + H+ (R10140, EC 1.1.1.335). Catalysed by UDP-N-acetyl-2-amino-2-deoxyglucuronate dehydrogenase: O3303_03490.
(3) UDP-2-acetamido-2-deoxy-alpha-D-ribo-hex-3-uluronate => UDP-2-acetamido-3-amino-2,3-dideoxy-alpha-D-glucuronate. UDP-2-acetamido-2-deoxy-alpha-D-ribo-hex-3-uluronate + L-Glutamate <=> UDP-2-acetamido-3-amino-2,3-dideoxy-alpha-D-glucuronate + 2-Oxoglutarate (R10141, EC 2.6.1.98). Catalysed by UDP-2-acetamido-2-deoxy-ribo-hexuluronate aminotransferase: O3303_03480.
(4) UDP-2-acetamido-3-amino-2,3-dideoxy-alpha-D-glucuronate => UDP-2,3-diacetamido-2,3-dideoxy-alpha-D-glucuronate. Acetyl-CoA + UDP-2-acetamido-3-amino-2,3-dideoxy-alpha-D-glucuronate <=> CoA + UDP-2,3-diacetamido-2,3-dideoxy-alpha-D-glucuronate (R10100, EC 2.3.1.201). Catalysed by UDP-2-acetamido-3-amino-2,3-dideoxy-glucuronate N-acetyltransferase: O3303_15860.
(5) UDP-2,3-diacetamido-2,3-dideoxy-alpha-D-glucuronate => UDP-2,3-diacetamido-2,3-dideoxy-alpha-D-mannuronate. Reaction R09600. No gene is listed for this step.

[Reaction sequence 13 (genes listed for only part of it)]
(1) Sedoheptulose 7-phosphate <=> D-glycero-alpha-D-manno-Heptose 7-phosphate (R09769, EC 5.3.1.28). Catalysed by D-sedoheptulose 7-phosphate isomerase: lpcA.
(2) D-glycero-alpha-D-manno-Heptose 7-phosphate => D-glycero-alpha-D-manno-Heptose 1,7-bisphosphate. Reaction R09770. No gene is listed for this step.
(3) D-glycero-alpha-D-manno-Heptose 1,7-bisphosphate => D-glycero-alpha-D-manno-Heptose 1-phosphate. D-glycero-alpha-D-manno-Heptose 1,7-bisphosphate + H2O <=> D-glycero-alpha-D-manno-Heptose 1-phosphate + Orthophosphate (R09771, EC 3.1.3.83). Catalysed by D-glycero-D-manno-heptose 1,7-bisphosphate phosphatase: O3303_09255.
(4) D-glycero-alpha-D-manno-Heptose 1-phosphate => GDP-D-glycero-alpha-D-manno-heptose. Reaction R09772. No gene is listed for this step.

[Further reactions]
  UDP-N-acetyl-alpha-D-glucosamine => UDP-2-acetamido-2,6-dideoxy-beta-L-arabino-hexos-4-ulose. UDP-N-acetyl-alpha-D-glucosamine <=> UDP-2-acetamido-2,6-dideoxy-beta-L-arabino-hexos-4-ulose + H2O (R09697, EC 4.2.1.115). Catalysed by UDP-N-acetylglucosamine 4,6-dehydratase: pseB (O3303_03575).
  D-Glucose 1-phosphate => CDP-glucose. CTP + D-Glucose 1-phosphate <=> Diphosphate + CDP-glucose (R00956, EC 2.7.7.33). Catalysed by glucose-1-phosphate cytidylyltransferase: rfbF (O3303_02025).
  1,6-Anhydro-N-acetyl-beta-muramate => N-Acetylmuramic acid 6-phosphate. ATP + 1,6-Anhydro-N-acetyl-beta-muramate + H2O <=> ADP + N-Acetylmuramic acid 6-phosphate (R12755, EC 2.7.1.170). Catalysed by anhydro-N-acetylmuramic acid kinase: O3303_11960.
  alpha-D-Glucose 6-phosphate => D-Glucose 1-phosphate. D-Glucose 1-phosphate <=> alpha-D-Glucose 6-phosphate (R00959, EC 5.4.2.2). Catalysed by phosphoglucomutase: O3303_08510.
  alpha-D-Glucose 6-phosphate <=> D-Fructose 6-phosphate (R13199, EC 5.3.1.9). Catalysed by glucose-6-phosphate isomerase: O3303_10405.
  UDP-L-arabinose <=> UDP-L-arabinofuranose (R09009, EC 5.4.99.9). Catalysed by UDP-galactopyranose mutase: glf.
  D-Fructose => D-Fructose 6-phosphate. ATP + D-Fructose <=> ADP + D-Fructose 6-phosphate (R00760, EC 2.7.1.4). Catalysed by fructokinase: O3303_01845, O3303_17045.

This pathway is Biosynthesis of nucleotide sugars - Hymenobacter canadensis.
KEGG pathway hcw01250
Class: Pathway map

[Modules complete in this genome]
  CMP-KDO biosynthesis, ribulose-5P => CMP-KDO (M00063)
  ADP-LDmanHep biosynthesis, sedoheptulose-7P => ADP-LDmanHep (M00064)
  UDP-Gal biosynthesis, Gal => UDP-Gal (M00554)
  dTDP-L-Rha biosynthesis, Glc-1P => dTDP-L-Rha (M00793)
  GDP-L-Fuc biosynthesis, GDP-Man => GDP-L-Fuc (M01016)
  UDP-GalNAcA biosynthesis, UDP-GlcNAc => UDP-GalNAcA (M01036)
  UDP-GlcA/GalA biosynthesis, UDP-Glc => UDP-GlcA => UDP-GalA (M00999)
  UDP-Galf biosynthesis, UDP-Glc => UDP-Galf (M01004)
  dTDP-D-Fuc4NAc biosynthesis, Glc-1P => dTDP-D-Fuc4NAc (M01025)
  GDP-Man biosynthesis, Fru-6P => GDP-Man (M01000)
